Alanine, aspartate and glutamate metabolism in Allorhizobium ampelinum S4
Subsystem of KBase model GCF_000016285.1, a genome-scale metabolic model of Allorhizobium ampelinum S4. It holds 14 reactions and 29 genes.
The model file names no subsystems; reactions are grouped by the subsystem or pathway that their identifiers have in BiGG, VMH, KEGG or MetaCyc, so a group may be only a fragment of its pathway.

- H2O + O2 + L-Aspartate → NH3 + H2O2 + Oxaloacetate in the cytosol. L-Aspartic acid:oxygen oxidoreductase (deaminating) (EC 1.4.3.16, 1.4.3.2), encoded by AVI_RS11245 and AVI_RS08655.
- 2-Oxoglutarate + L-Aspartate ⇌ L-Glutamate + Oxaloacetate in the cytosol. L-Aspartate:2-oxoglutarate aminotransferase (EC 2.6.1.1), encoded by AVI_RS12440 and AVI_RS27985 and AVI_RS27780 and AVI_RS28330 and AVI_RS04210 and AVI_RS07420 and AVI_RS08890 and AVI_RS09700.
- L-Glutamine + D-fructose-6-phosphate ⇌ L-Glutamate + D-Glucosamine phosphate in the cytosol. L-glutamine:D-fructose-6-phosphate isomerase (deaminating) (EC 2.6.1.16), encoded by AVI_RS08490.
- 2 H2O + NAD + 1-Pyrroline-5-carboxylate ⇌ NADH + L-Glutamate + H+ in the cytosol. (S)-1-pyrroline-5-carboxylate:NAD+ oxidoreductase (EC 1.5.1.12), encoded by AVI_RS17105.
- H2O + NAD + L-Glutamate ⇌ NADH + NH3 + 2-Oxoglutarate + H+ in the cytosol. L-Glutamate:NAD+ oxidoreductase (deaminating) (EC 1.4.1.2, 1.4.1.3, 1.4.1.4), encoded by AVI_RS17285.
- 2-Oxoglutarate + GABA ⇌ L-Glutamate + 4-Oxobutanoate in the cytosol. 4-Aminobutanoate:2-oxoglutarate aminotransferase (EC 2.6.1.19), encoded by AVI_RS27735 and AVI_RS28475.
- ATP + NH3 + L-Glutamate → ADP + Phosphate + L-Glutamine + H+ in the cytosol. L-Glutamate:ammonia ligase (ADP-forming) (EC 6.3.1.2), encoded by (AVI_RS09305 and AVI_RS20570) or AVI_RS13180.
- H2O + L-Glutamine → NH3 + L-Glutamate in the cytosol. L-Glutamine amidohydrolase (EC 3.5.1.2, 3.5.1.38, 6.3.5.4), encoded by AVI_RS07535 or AVI_RS07975.
- NADP + 2 L-Glutamate ⇌ NADPH + 2-Oxoglutarate + L-Glutamine + H+ in the cytosol. L-Glutamate:NADP+ oxidoreductase (transaminating) (EC 1.4.1.13), encoded by AVI_RS14745 and AVI_RS20565 and AVI_RS14730.
- H2O + NAD + 4-Oxobutanoate → NADH + Succinate + 2 H+ in the cytosol. Succinate-semialdehyde:NAD+ oxidoreductase (EC 1.2.1.16, 1.2.1.24), encoded by AVI_RS22040 and AVI_RS24280.
- H2O + NAD + L-Alanine ⇌ NADH + NH3 + Pyruvate + H+ in the cytosol. L-Alanine:NAD+ oxidoreductase (deaminating) (EC 1.4.1.1), encoded by AVI_RS13405.
- ATP + L-Aspartate + Citrulline ⇌ PPi + AMP + 2 H+ + L-Argininosuccinate in the cytosol. L-Citrulline:L-aspartate ligase (AMP-forming) (EC 6.3.4.5), encoded by AVI_RS13130 and AVI_RS16460.
- L-Argininosuccinate ⇌ L-Arginine + Fumarate in the cytosol. 2-(Nomega-L-arginino)succinate arginine-lyase (fumarate-forming) (EC 4.3.2.1), encoded by AVI_RS15875.
- ATP + NH3 + L-Aspartate → PPi + AMP + 2 H+ + L-Asparagine in the cytosol. L-Aspartate:ammonia ligase (AMP-forming) (EC 6.3.1.1, 6.3.5.4), no gene assigned.